A KEGG organism pathway
Organism: Rhodococcus sp. W8901 (Prokaryotes > Bacteria > Actinomycetota > Rhodococcus)
Derived from the reference map by orthology, which does not show that the pathway is active here.
Only part of this genome's gene assignments is listed here. (part 1 of 2)

## Reaction sequence 1 (genes listed for only part of it)
1. Pyruvate <=> (S)-2-Acetolactate. (S)-2-Acetolactate + CO2 <=> 2 Pyruvate (R00226, EC 2.2.1.6). Catalysed by acetolactate synthase I/III small subunit: ilvN (HUN07_18215).
2. (S)-2-Acetolactate <=> 3-Hydroxy-3-methyl-2-oxobutanoic acid (R05071, EC 1.1.1.86). Catalysed by ketol-acid reductoisomerase: ilvC (HUN07_18210).
3. 3-Hydroxy-3-methyl-2-oxobutanoic acid <=> (R)-2,3-Dihydroxy-3-methylbutanoate. (R)-2,3-Dihydroxy-3-methylbutanoate + NADP+ <=> 3-Hydroxy-3-methyl-2-oxobutanoic acid + NADPH + H+ (R04440, EC 1.1.1.86). Catalysed by ketol-acid reductoisomerase: ilvC.
Alternative to steps 2-3: (S)-2-Acetolactate => (R)-2,3-Dihydroxy-3-methylbutanoate. (R)-2,3-Dihydroxy-3-methylbutanoate + NADP+ <=> (S)-2-Acetolactate + NADPH + H+ (R04439, EC 1.1.1.86). Catalysed by ketol-acid reductoisomerase: ilvC.
4. (R)-2,3-Dihydroxy-3-methylbutanoate <=> 3-Methyl-2-oxobutanoic acid. (R)-2,3-Dihydroxy-3-methylbutanoate <=> 3-Methyl-2-oxobutanoic acid + H2O (R04441, EC 4.2.1.9). Catalysed by dihydroxy-acid dehydratase: ilvD (HUN07_18230), ilvD (HUN07_24555).
5. 3-Methyl-2-oxobutanoic acid <=> L-Valine. Reaction R01214.
6. New starting compound: 2-Oxobutanoate <=> (S)-2-Aceto-2-hydroxybutanoate. Pyruvate + 2-Oxobutanoate <=> (S)-2-Aceto-2-hydroxybutanoate + CO2 (R08648, EC 2.2.1.6). Catalysed by acetolactate synthase I/III small subunit: ilvN.
7. (S)-2-Aceto-2-hydroxybutanoate <=> (R)-3-Hydroxy-3-methyl-2-oxopentanoate (R05069, EC 1.1.1.86). Catalysed by ketol-acid reductoisomerase: ilvC.
8. (R)-3-Hydroxy-3-methyl-2-oxopentanoate <=> (R)-2,3-Dihydroxy-3-methylpentanoate. (R)-2,3-Dihydroxy-3-methylpentanoate + NADP+ <=> (R)-3-Hydroxy-3-methyl-2-oxopentanoate + NADPH + H+ (R05068, EC 1.1.1.86). Catalysed by ketol-acid reductoisomerase: ilvC.
9. (R)-2,3-Dihydroxy-3-methylpentanoate <=> (S)-3-Methyl-2-oxopentanoic acid. (R)-2,3-Dihydroxy-3-methylpentanoate <=> (S)-3-Methyl-2-oxopentanoic acid + H2O (R05070, EC 4.2.1.9). Catalysed by dihydroxy-acid dehydratase: ilvD.
10. (S)-3-Methyl-2-oxopentanoic acid <=> L-Isoleucine. Reaction R02199.

## Reaction sequence 2 (genes listed for only part of it)
1. 5-Phospho-alpha-D-ribose 1-diphosphate <=> 1-(5-Phospho-D-ribosyl)-ATP. Reaction R01071.
2. 1-(5-Phospho-D-ribosyl)-ATP <=> Phosphoribosyl-AMP. Reaction R04035.
3. Phosphoribosyl-AMP <=> 5-(5-Phospho-D-ribosylaminoformimino)-1-(5-phosphoribosyl)-imidazole-4-carboxamide. Phosphoribosyl-AMP + H2O <=> 5-(5-Phospho-D-ribosylaminoformimino)-1-(5-phosphoribosyl)-imidazole-4-carboxamide (R04037, EC 3.5.4.19). Catalysed by phosphoribosyl-AMP cyclohydrolase: hisI (HUN07_15145).
4. 5-(5-Phospho-D-ribosylaminoformimino)-1-(5-phosphoribosyl)-imidazole-4-carboxamide <=> N-(5'-Phospho-D-1'-ribulosylformimino)-5-amino-1-(5''-phospho-D-ribosyl)-4-imidazolecarboxamide. Reaction R04640.
5. N-(5'-Phospho-D-1'-ribulosylformimino)-5-amino-1-(5''-phospho-D-ribosyl)-4-imidazolecarboxamide <=> D-erythro-1-(Imidazol-4-yl)glycerol 3-phosphate. N-(5'-Phospho-D-1'-ribulosylformimino)-5-amino-1-(5''-phospho-D-ribosyl)-4-imidazolecarboxamide + L-Glutamine <=> D-erythro-1-(Imidazol-4-yl)glycerol 3-phosphate + 1-(5'-Phosphoribosyl)-5-amino-4-imidazolecarboxamide + L-Glutamate (R04558, EC 4.3.2.10). Catalysed by imidazole glycerol-phosphate synthase subunit HisF: hisF (HUN07_15150); imidazole glycerol-phosphate synthase subunit HisH: hisH (HUN07_15170).
6. D-erythro-1-(Imidazol-4-yl)glycerol 3-phosphate <=> 3-(Imidazol-4-yl)-2-oxopropyl phosphate. Reaction R03457.
7. 3-(Imidazol-4-yl)-2-oxopropyl phosphate <=> L-Histidinol phosphate. Reaction R03243.
8. L-Histidinol phosphate <=> L-Histidinol. L-Histidinol phosphate + H2O <=> L-Histidinol + Orthophosphate (R03013, EC 3.1.3.15). Catalysed by histidinol-phosphatase: hisN (HUN07_18725).
9. L-Histidinol <=> L-Histidinal. L-Histidinol + NAD+ <=> L-Histidinal + NADH + H+ (R03012, EC 1.1.1.23). Catalysed by histidinol dehydrogenase: hisD (HUN07_15195).
10. L-Histidinal <=> L-Histidine. L-Histidinal + H2O + NAD+ <=> L-Histidine + NADH + H+ (R01163, EC 1.1.1.23). Catalysed by histidinol dehydrogenase: hisD.

## Reaction sequence 3 (genes listed for only part of it)
1. 3-Methyl-2-oxobutanoic acid + Acetyl-CoA <=> alpha-Isopropylmalate. Reaction R01213.
2. alpha-Isopropylmalate <=> (2R,3S)-3-Isopropylmalate. alpha-Isopropylmalate <=> 2-Isopropylmaleate + H2O (R03968, EC 4.2.1.33). Catalysed by 3-isopropylmalate/(R)-2-methylmalate dehydratase large subunit: leuC (HUN07_02370), leuC (HUN07_18150); 3-isopropylmalate/(R)-2-methylmalate dehydratase small subunit: leuD (HUN07_18145). Then: (2R,3S)-3-Isopropylmalate <=> 2-Isopropylmaleate + H2O (R04001, EC 4.2.1.33). Catalysed by 3-isopropylmalate/(R)-2-methylmalate dehydratase large subunit: leuC; 3-isopropylmalate/(R)-2-methylmalate dehydratase small subunit: leuD.
3. (2R,3S)-3-Isopropylmalate => 4-Methyl-2-oxopentanoate. Reaction R04426 then R01652.

## Reaction sequence 4 (genes listed for only part of it)
1. D-Glucose 1-phosphate <=> dTDP-glucose. Reaction R02328.
2. dTDP-glucose <=> dTDP-4-oxo-6-deoxy-D-glucose. dTDP-glucose <=> dTDP-4-oxo-6-deoxy-D-glucose + H2O (R06513, EC 4.2.1.46). Catalysed by dTDP-glucose 4,6-dehydratase: rfbB (HUN07_01530).
3. dTDP-4-oxo-6-deoxy-D-glucose <=> dTDP-4-dehydro-beta-L-rhamnose. Reaction R06514.
4. dTDP-4-dehydro-beta-L-rhamnose <=> dTDP-L-rhamnose. dTDP-L-rhamnose + NADP+ <=> dTDP-4-dehydro-beta-L-rhamnose + NADPH + H+ (R02777, EC 1.1.1.133). Catalysed by dTDP-4-dehydrorhamnose reductase: rfbD (HUN07_19350).

## Reaction sequence 5 (genes listed for only part of it)
1. L-Glutamyl-tRNA(Glu) <=> (S)-4-Amino-5-oxopentanoate. Reaction R04109.
2. (S)-4-Amino-5-oxopentanoate <=> 5-Aminolevulinate. Reaction R02272.
3. 5-Aminolevulinate <=> Porphobilinogen. 2 5-Aminolevulinate <=> Porphobilinogen + 2 H2O (R00036, EC 4.2.1.24). Catalysed by porphobilinogen synthase: hemB (HUN07_21450).
4. Porphobilinogen <=> Hydroxymethylbilane. 4 Porphobilinogen + H2O <=> Hydroxymethylbilane + 4 Ammonia (R00084, EC 2.5.1.61). Catalysed by hydroxymethylbilane synthase: hemC (HUN07_21460).
5. Hydroxymethylbilane <=> Uroporphyrinogen III. Reaction R03165.
6. Uroporphyrinogen III <=> Precorrin 2. 2 S-Adenosyl-L-methionine + Uroporphyrinogen III <=> 2 S-Adenosyl-L-homocysteine + Precorrin 2 (R03194, EC 2.1.1.107). Catalysed by uroporphyrin-III C-methyltransferase / precorrin-2 dehydrogenase / sirohydrochlorin ferrochelatase: cobA (HUN07_10815).
7. Precorrin 2 <=> Sirohydrochlorin. Precorrin 2 + NAD+ <=> Sirohydrochlorin + NADH + H+ (R03947, EC 1.3.1.76). Catalysed by uroporphyrin-III C-methyltransferase / precorrin-2 dehydrogenase / sirohydrochlorin ferrochelatase: cobA.
8. Sirohydrochlorin <=> Siroheme. Siroheme + 2 H+ <=> Fe2+ + Sirohydrochlorin (R02864, EC 4.99.1.4). Catalysed by uroporphyrin-III C-methyltransferase / precorrin-2 dehydrogenase / sirohydrochlorin ferrochelatase: cobA.

## Reaction sequence 6 (genes listed for only part of it)
1. D-Glucose 1-phosphate <=> ADP-glucose. ATP + D-Glucose 1-phosphate <=> Diphosphate + ADP-glucose (R00948, EC 2.7.7.27). Catalysed by glucose-1-phosphate adenylyltransferase: glgC (HUN07_08705).
2. ADP-glucose <=> Amylose. Reaction R02421.
3. Amylose <=> Starch. Reaction R02110.
4. Starch <=> Maltodextrin. Starch + n H2O <=> (n+1) Maltodextrin (R11261, EC 3.2.1.68). Catalysed by isoamylase: glgX (HUN07_15855).
5. Maltodextrin <=> 1-alpha-D-[(1->4)-alpha-D-Glucosyl](n-1)-alpha-D-glucopyranoside (R01824, EC 5.4.99.15). Catalysed by (1->4)-alpha-D-glucan 1-alpha-D-glucosylmutase: treY (HUN07_15860).
6. 1-alpha-D-[(1->4)-alpha-D-Glucosyl](n-1)-alpha-D-glucopyranoside <=> alpha,alpha-Trehalose. 1-alpha-D-[(1->4)-alpha-D-Glucosyl](n-1)-alpha-D-glucopyranoside + H2O <=> alpha,alpha-Trehalose + Maltodextrin (R11256, EC 3.2.1.141). Catalysed by maltooligosyltrehalose trehalohydrolase: treZ (HUN07_15885).

## Reaction sequence 7
1. Dimethylallyl diphosphate + Isopentenyl diphosphate <=> Geranyl diphosphate. Dimethylallyl diphosphate + Isopentenyl diphosphate <=> Diphosphate + Geranyl diphosphate (R01658, EC 2.5.1.1). Catalysed by geranylgeranyl diphosphate synthase, type I: HUN07_16235.
2. Geranyl diphosphate + Isopentenyl diphosphate <=> trans,trans-Farnesyl diphosphate. Geranyl diphosphate + Isopentenyl diphosphate <=> Diphosphate + trans,trans-Farnesyl diphosphate (R02003, EC 2.5.1.10). Catalysed by geranylgeranyl diphosphate synthase, type I: HUN07_16235.
3. trans,trans-Farnesyl diphosphate + Isopentenyl diphosphate <=> Geranylgeranyl diphosphate. trans,trans-Farnesyl diphosphate + Isopentenyl diphosphate <=> Diphosphate + Geranylgeranyl diphosphate (R02061, EC 2.5.1.29). Catalysed by geranylgeranyl diphosphate synthase, type I: HUN07_16235.

## Reaction sequence 8 (genes listed for only part of it)
1. Ammonia <=> L-Glutamine. Reaction R00253.
2. L-Glutamine <=> Carbamoyl phosphate. 2 ATP + L-Glutamine + HCO3- + H2O <=> 2 ADP + Orthophosphate + L-Glutamate + Carbamoyl phosphate (R00575, EC 6.3.5.5). Catalysed by carbamoyl-phosphate synthase large subunit: carB (HUN07_12275); carbamoyl-phosphate synthase small subunit: carA (HUN07_12270).
3. Carbamoyl phosphate <=> L-Citrulline. Carbamoyl phosphate + L-Ornithine <=> Orthophosphate + L-Citrulline (R01398, EC 2.1.3.3). Catalysed by ornithine carbamoyltransferase: argF (HUN07_14670).
4. L-Citrulline <=> N-(L-Arginino)succinate. Reaction R01954.
5. N-(L-Arginino)succinate <=> L-Arginine. N-(L-Arginino)succinate <=> Fumarate + L-Arginine (R01086, EC 4.3.2.1). Catalysed by argininosuccinate lyase: argH (HUN07_14655).
6. L-Arginine <=> CO2 + Ammonia. Reaction R13308.

## Further reactions
3-Oxo-OPC8-CoA <=> OPC6-CoA. OPC6-CoA + Acetyl-CoA <=> CoA + 3-Oxo-OPC8-CoA (R07891, EC 2.3.1.16). Catalysed by acetyl-CoA acyltransferase: HUN07_00545, HUN07_11765, HUN07_12140, HUN07_23975.
3-Oxo-OPC6-CoA <=> OPC4-CoA. OPC4-CoA + Acetyl-CoA <=> CoA + 3-Oxo-OPC6-CoA (R07895, EC 2.3.1.16). Catalysed by acetyl-CoA acyltransferase: HUN07_00545, HUN07_11765, HUN07_12140, HUN07_23975.
3-Oxo-OPC4-CoA <=> (+)-7-Isojasmonic acid CoA. (+)-7-Isojasmonic acid CoA + Acetyl-CoA <=> CoA + 3-Oxo-OPC4-CoA (R07899, EC 2.3.1.16). Catalysed by acetyl-CoA acyltransferase: HUN07_00545, HUN07_11765, HUN07_12140, HUN07_23975.
15-cis-Phytoene <=> all-trans-Phytofluene. 15-cis-Phytoene + Acceptor <=> all-trans-Phytofluene + Reduced acceptor (R09692, EC 1.3.99.28, 1.3.99.29, 1.3.99.31). Catalysed by phytoene desaturase: crtI (HUN07_16240).
all-trans-Phytofluene <=> all-trans-zeta-Carotene. all-trans-Phytofluene + Acceptor <=> all-trans-zeta-Carotene + Reduced acceptor (R04787, EC 1.3.99.28, 1.3.99.29, 1.3.99.31). Catalysed by phytoene desaturase: crtI.
all-trans-zeta-Carotene <=> all-trans-Neurosporene. all-trans-zeta-Carotene + Reduced acceptor + Oxygen <=> all-trans-Neurosporene + 2 H2O + Acceptor (R04798, EC 1.3.99.26, 1.3.99.28, 1.3.99.31). Catalysed by phytoene desaturase: crtI.
all-trans-Neurosporene <=> Lycopene. all-trans-Neurosporene + Reduced acceptor + Oxygen <=> Lycopene + Acceptor + 2 H2O (R04800, EC 1.3.99.26, 1.3.99.31). Catalysed by phytoene desaturase: crtI.
Acetyl-CoA <=> Acetoacetyl-CoA. 2 Acetyl-CoA <=> CoA + Acetoacetyl-CoA (R00238, EC 2.3.1.16, 2.3.1.9). Catalysed by acetyl-CoA C-acetyltransferase: HUN07_15820; acetyl-CoA acyltransferase: HUN07_00545, HUN07_11765, HUN07_12140, HUN07_23975.
(1R,6R)-6-Hydroxy-2-succinylcyclohexa-2,4-diene-1-carboxylate <=> 2-Succinylbenzoate. 2-Succinylbenzoate + H2O <=> (1R,6R)-6-Hydroxy-2-succinylcyclohexa-2,4-diene-1-carboxylate (R04031, EC 4.2.1.113). Catalysed by o-succinylbenzoate synthase: HUN07_21175.
L-Glutamate <=> L-Glutamyl-tRNA(Glu). tRNA(Glu) + L-Glutamate + ATP <=> L-Glutamyl-tRNA(Glu) + Diphosphate + AMP (R05578, EC 6.1.1.17). Catalysed by glutamyl-tRNA synthetase: gluQRS (HUN07_02255), HUN07_18185.
Uroporphyrinogen III <=> Coproporphyrinogen III. Uroporphyrinogen III <=> Coproporphyrinogen III + 4 CO2 (R03197, EC 4.1.1.37). Catalysed by uroporphyrinogen decarboxylase: hemE (HUN07_11795).
Glycine <=> Ammonia. Glycine + Tetrahydrofolate + NAD+ <=> 5,10-Methylenetetrahydrofolate + Ammonia + CO2 + NADH + H+ (R01221, EC 1.4.1.27). Catalysed by dihydrolipoyl dehydrogenase: lpdA (HUN07_21965); glycine cleavage system T protein (aminomethyltransferase): gcvT (HUN07_16450); glycine cleavage system H protein: gcvH (HUN07_14435).
2,5-Diamino-6-(5-phospho-D-ribosylamino)pyrimidin-4(3H)-one <=> 5-Amino-6-(5'-phosphoribosylamino)uracil. 2,5-Diamino-6-(5-phospho-D-ribosylamino)pyrimidin-4(3H)-one + H2O <=> 5-Amino-6-(5'-phosphoribosylamino)uracil + Ammonia (R03459, EC 3.5.4.26). Catalysed by diaminohydroxyphosphoribosylaminopyrimidine deaminase / 5-amino-6-(5-phosphoribosylamino)uracil reductase: ribD (HUN07_12430).
5-Amino-6-(5'-phosphoribosylamino)uracil <=> 5-Amino-6-(5'-phospho-D-ribitylamino)uracil. 5-Amino-6-(5'-phospho-D-ribitylamino)uracil + NADP+ <=> 5-Amino-6-(5'-phosphoribosylamino)uracil + NADPH + H+ (R03458, EC 1.1.1.193). Catalysed by diaminohydroxyphosphoribosylaminopyrimidine deaminase / 5-amino-6-(5-phosphoribosylamino)uracil reductase: ribD.
D-Mannose 1-phosphate <=> GDP-mannose. GTP + D-Mannose 1-phosphate <=> Diphosphate + GDP-mannose (R00885, EC 2.7.7.13). Catalysed by mannose-1-phosphate guanylyltransferase: HUN07_19340.
2-C-Methyl-D-erythritol 2,4-cyclodiphosphate <=> 1-Hydroxy-2-methyl-2-butenyl 4-diphosphate. 2-C-Methyl-D-erythritol 2,4-cyclodiphosphate + 2 Reduced ferredoxin <=> 1-Hydroxy-2-methyl-2-butenyl 4-diphosphate + H2O + 2 Oxidized ferredoxin (R08689, EC 1.17.7.1). Catalysed by (E)-4-hydroxy-3-methylbut-2-enyl-diphosphate synthase: ispG (HUN07_10570).
2-C-Methyl-D-erythritol 2,4-cyclodiphosphate <=> 1-Hydroxy-2-methyl-2-butenyl 4-diphosphate. 1-Hydroxy-2-methyl-2-butenyl 4-diphosphate + H2O + Oxidized flavodoxin <=> 2-C-Methyl-D-erythritol 2,4-cyclodiphosphate + Reduced flavodoxin (R10859, EC 1.17.7.3). Catalysed by (E)-4-hydroxy-3-methylbut-2-enyl-diphosphate synthase: ispG.
Nogalonate <=> Methyl nogalonate. Nogalonate + S-Adenosyl-L-methionine <=> Methyl nogalonate + S-Adenosyl-L-homocysteine (R06675, EC 2.1.1.-). Catalysed by O-methyltransferase / aklanonic acid methyltransferase: HUN07_14405.
Aklanonate <=> Methyl aklanonate. Aklanonate + S-Adenosyl-L-methionine <=> Methyl aklanonate + S-Adenosyl-L-homocysteine (R06680, EC 2.1.1.288). Catalysed by O-methyltransferase / aklanonic acid methyltransferase: HUN07_14405.
meso-2,6-Diaminoheptanedioate <=> L-Lysine. meso-2,6-Diaminoheptanedioate <=> L-Lysine + CO2 (R00451, EC 4.1.1.20). Catalysed by diaminopimelate decarboxylase: lysA (HUN07_10100), lysA (HUN07_17740).
3-Dehydroquinate <=> 3-Dehydroshikimate. 3-Dehydroquinate <=> 3-Dehydroshikimate + H2O (R03084, EC 4.2.1.10). Catalysed by 3-dehydroquinate dehydratase II: aroQ (HUN07_12225).
Shikimate 3-phosphate <=> 5-O-(1-Carboxyvinyl)-3-phosphoshikimate. Phosphoenolpyruvate + Shikimate 3-phosphate <=> Orthophosphate + 5-O-(1-Carboxyvinyl)-3-phosphoshikimate (R03460, EC 2.5.1.19). Catalysed by 3-phosphoshikimate 1-carboxyvinyltransferase: aroA (HUN07_19110).
5-O-(1-Carboxyvinyl)-3-phosphoshikimate <=> Chorismate. 5-O-(1-Carboxyvinyl)-3-phosphoshikimate <=> Chorismate + Orthophosphate (R01714, EC 4.2.3.5). Catalysed by chorismate synthase: aroC (HUN07_12210).
Isocitrate <=> Glyoxylate. Isocitrate <=> Succinate + Glyoxylate (R00479, EC 4.1.3.1). Catalysed by isocitrate/methylisocitrate lyase: aceA (HUN07_21820).
L-Serine <=> O-Acetyl-L-serine. L-Serine + Acetyl-CoA <=> O-Acetyl-L-serine + CoA (R00586, EC 2.3.1.30). Catalysed by serine O-acetyltransferase: cysE (HUN07_23465).
Chorismate <=> Anthranilate. Chorismate + Ammonia <=> Anthranilate + Pyruvate + H2O (R00985, EC 4.1.3.27). Catalysed by anthranilate synthase component I: HUN07_14990.
Chorismate <=> Anthranilate. Chorismate + L-Glutamine <=> Anthranilate + Pyruvate + L-Glutamate (R00986, EC 4.1.3.27). Catalysed by anthranilate synthase component I: HUN07_14990.
3-Methyl-2-oxobutanoic acid <=> 2-Dehydropantoate. 5,10-Methylenetetrahydrofolate + 3-Methyl-2-oxobutanoic acid + H2O <=> Tetrahydrofolate + 2-Dehydropantoate (R01226, EC 2.1.2.11). Catalysed by 3-methyl-2-oxobutanoate hydroxymethyltransferase: panB (HUN07_16610).
L-Homoserine <=> O-Phospho-L-homoserine. ATP + L-Homoserine <=> ADP + O-Phospho-L-homoserine (R01771, EC 2.7.1.39). Catalysed by homoserine kinase: HUN07_10115.
Prephenate <=> Phenylpyruvate. Prephenate <=> Phenylpyruvate + H2O + CO2 (R01373, EC 4.2.1.51). Catalysed by prephenate dehydratase: pheA (HUN07_01160).
L-Arogenate <=> L-Phenylalanine. L-Arogenate <=> L-Phenylalanine + H2O + CO2 (R00691, EC 4.2.1.51). Catalysed by prephenate dehydratase: pheA.
L-Glutamate + L-Cysteine => gamma-L-Glutamyl-L-cysteine. ATP + L-Glutamate + L-Cysteine <=> ADP + Orthophosphate + gamma-L-Glutamyl-L-cysteine (R00894, EC 6.3.2.2). Catalysed by glutamate---cysteine ligase: egtA (HUN07_07605).
gamma-L-Glutamyl-L-cysteine + Hercynine => gamma-L-Glutamyl-S-(hercyn-2-yl)-L-cysteine S-oxide. Hercynine + gamma-L-Glutamyl-L-cysteine + Oxygen <=> gamma-L-Glutamyl-S-(hercyn-2-yl)-L-cysteine S-oxide + H2O (R11013, EC 1.14.99.50). Catalysed by gamma-glutamyl hercynylcysteine S-oxide synthase: HUN07_07610.
trans,trans-Farnesyl diphosphate <=> di-trans,poly-cis-Undecaprenyl diphosphate. trans,trans-Farnesyl diphosphate + 8 Isopentenyl diphosphate <=> di-trans,poly-cis-Undecaprenyl diphosphate + 8 Diphosphate (R06447, EC 2.5.1.31). Catalysed by undecaprenyl diphosphate synthase: HUN07_17025.

The pathway described above: Biosynthesis of secondary metabolites - Rhodococcus sp. W8901
KEGG pathway rhwq01110
Class: Pathway map
